Lachnobacterium_bovis_C6A12_[LacbovC6A12_FD]-draft (thh32/MiMiC2): L-leucine biosynthesis
Organism: Lachnobacterium bovis C6A12
3 reactions and 2 genes.

reaction | equation | compartment | EC | gene rule | PMID
rxn02789_c0: 2-Isopropylmalate hydro-lyase | 2-Isopropylmalate ⇌ H2O + 2-Isopropylmaleate | cytosol | 4.2.1.33 | scaffold00002_105636_106892 and scaffold00002_106921_107391 | -
rxn02811_c0: 3-Isopropylmalate hydro-lyase | 3-Isopropylmalate ⇌ H2O + 2-Isopropylmaleate | cytosol | 4.2.1.33 | scaffold00002_105636_106892 and scaffold00002_106921_107391 | -
rxn12193_c0: 3-isopropylmalate dehydratase | 2-Isopropylmalate ⇌ 3-Isopropylmalate | cytosol | 4.2.1.33 | scaffold00002_105636_106892 and scaffold00002_106921_107391 | -

Genes: scaffold00002_105636_106892, scaffold00002_106921_107391